Oxidative phosphorylation - Burkholderia pseudomallei 1106a
KEGG pathway bpl00190
Organism: Burkholderia pseudomallei 1106a (Prokaryotes > Bacteria > Betaproteobacteria > Burkholderia)
Projected from a reference pathway through KEGG orthologs, so not all of it need apply to this organism.
Only part of this genome's gene assignments is listed here.
Class: Metabolism > Energy metabolism

[Reactions]
  Succinate + Quinone => Fumarate + Hydroquinone. Quinone + Succinate <=> Hydroquinone + Fumarate (R02164, EC 1.3.5.1). Catalysed by succinate dehydrogenase flavoprotein subunit: sdhA (BURPS1106A_A2332); succinate dehydrogenase iron-sulfur subunit: sdhB (BURPS1106A_A2331), BURPS1106A_A3049; succinate dehydrogenase cytochrome b subunit: sdhC (BURPS1106A_A2334); succinate dehydrogenase membrane anchor subunit: sdhD (BURPS1106A_A2333).
  Ubiquinone + NADH + H+ => Ubiquinol + NAD+. Ubiquinone + NADH + H+ + 4 H+ <=> Ubiquinol + NAD+ + 4 H+ (R11945, EC 7.1.1.2). Catalysed by NADH-quinone oxidoreductase subunit A: nuoA (BURPS1106A_1299); NADH-quinone oxidoreductase subunit C: nuoC (BURPS1106A_1301); NADH-quinone oxidoreductase subunit D: nuoD (BURPS1106A_1302); NADH-quinone oxidoreductase subunit E: nuoE (BURPS1106A_1303); NADH-quinone oxidoreductase subunit F: nuoF (BURPS1106A_1304); NADH-quinone oxidoreductase subunit G: nuoG (BURPS1106A_1305); NADH-quinone oxidoreductase subunit H: nuoH (BURPS1106A_1306); NADH-quinone oxidoreductase subunit I: nuoI (BURPS1106A_1307); NADH-quinone oxidoreductase subunit J: nuoJ (BURPS1106A_1308); NADH-quinone oxidoreductase subunit K: nuoK (BURPS1106A_1309); NADH-quinone oxidoreductase subunit L: nuoL (BURPS1106A_1310); NADH-quinone oxidoreductase subunit M: nuoM (BURPS1106A_1311); NADH-quinone oxidoreductase subunit N: nuoN (BURPS1106A_1312).

[Other genes on the map]
  petA (BURPS1106A_3707): ubiquinol-cytochrome c reductase, iron-sulfur subunit [K00411; EC 7.1.1.8]
  petB (BURPS1106A_3706): ubiquinol-cytochrome c reductase, cytochrome b [K00412]
  petC (BURPS1106A_3705): ubiquinol-cytochrome c reductase, cytochrome c1 [K00413]
  cydB (BURPS1106A_0560): cytochrome d ubiquinol oxidase, subunit II [K00426; EC 7.1.1.7]
  ppk (BURPS1106A_1523): polyphosphate kinase [K00937; EC 2.7.4.1]
  ppa (BURPS1106A_1084): inorganic pyrophosphatase [K01507; EC 3.6.1.1]
  atpB (BURPS1106A_4048): ATP synthase F0, A subunit [K02108]
  atpB (BURPS1106A_A2648): ATP synthase F0, A subunit [K02108]
  atpF (BURPS1106A_4046): ATP synthase F0, B subunit [K02109]
  BURPS1106A_A2646: putative ATP synthase F0, B subunit [K02109]
  atpH (BURPS1106A_4045): F0F1 ATP synthase subunit delta [K02113]
  BURPS1106A_A2651: putative ATP synthase F1, epsilon subunit [K02114]
  cyoE (BURPS1106A_0517): protoheme IX farnesyltransferase [K02257; EC 2.5.1.141]
  BURPS1106A_0516: cytochrome oxidase assembly protein [K02259; EC 1.17.99.9]
  cyoA-1 (BURPS1106A_2772): cytochrome o ubiquinol oxidase subunit II [K02297; EC 7.1.1.3]
  cyoA-2 (BURPS1106A_A2572): cytochrome o ubiquinol oxidase subunit II [K02297; EC 7.1.1.3]
  cyoB (BURPS1106A_2773): ubiquinol oxidase, subunit I [K02298; EC 7.1.1.3]
  cyoC (BURPS1106A_2774): ubiquinol oxidase, subunit III [K02299]
  cyoC (BURPS1106A_A2570): ubiquinol oxidase, subunit III [K02299]

[Compounds on the reference map, across all species]
H2O; ATP; NAD+; NADH; Oxygen; ADP; Orthophosphate; Diphosphate; Succinate; FMN; H+; Fumarate; Ubiquinol; Ubiquinone; Cytochrome c; Triphosphate

[Modules complete in this genome]
  NADH:quinone oxidoreductase, prokaryotes (M00144)
  Succinate dehydrogenase, prokaryotes (M00149)
  Cytochrome bc1 complex respiratory unit (M00151)
  F-type ATPase, prokaryotes and chloroplasts (M00157)
